Pathway: Alanine, aspartate and glutamate metabolism - Burkholderia thailandensis E444
KEGG pathway btj00250
Organism: Burkholderia thailandensis E444 (Prokaryotes > Bacteria > Betaproteobacteria > Burkholderia)
The steps and any description are KEGG's general ones. This genome's genes are matched to them by orthology.
Class: Metabolism > Amino acid metabolism

GABA (gamma-Aminobutyrate) shunt (module M00027, partly present):
1) L-Glutamate => 4-Aminobutanoate. Reaction R00261. No gene is listed for this step.
2) 4-Aminobutanoate <=> Succinate semialdehyde. 4-Aminobutanoate + 2-Oxoglutarate <=> Succinate semialdehyde + L-Glutamate (R01648, EC 2.6.1.19). Catalysed by 4-aminobutyrate aminotransferase: gabT (BTJ_4055).
3) Succinate semialdehyde => Succinate. Succinate semialdehyde + NAD+ + H2O <=> Succinate + NADH + H+ (R00713, EC 1.2.1.16). Catalysed by succinate-semialdehyde dehydrogenase / glutarate-semialdehyde dehydrogenase: gabD (BTJ_4056). Alternatively: Succinate semialdehyde + NADP+ + H2O <=> Succinate + NADPH + H+ (R00714, EC 1.2.1.16, 1.2.1.79). Catalysed by succinate-semialdehyde dehydrogenase / glutarate-semialdehyde dehydrogenase: gabD.

Further reactions:
L-Glutamate <=> Ammonia + 2-Oxoglutarate. L-Glutamate + NAD+ + H2O <=> 2-Oxoglutarate + Ammonia + NADH + H+ (R00243, EC 1.4.1.3). Catalysed by glutamate dehydrogenase (NAD(P)+): BTJ_2987.
L-Glutamate <=> Ammonia + 2-Oxoglutarate. L-Glutamate + NADP+ + H2O <=> 2-Oxoglutarate + Ammonia + NADPH + H+ (R00248, EC 1.4.1.13, 1.4.1.3). Catalysed by glutamate dehydrogenase (NAD(P)+): BTJ_2987; glutamate synthase (NADPH) large chain: BTJ_2749; glutamate synthase (NADPH) small chain: gltD (BTJ_2750).
L-Glutamine + 2-Oxoglutarate => L-Glutamate. 2 L-Glutamate + NADP+ <=> L-Glutamine + 2-Oxoglutarate + NADPH + H+ (R00114, EC 1.4.1.13). Catalysed by glutamate synthase (NADPH) large chain: BTJ_2749; glutamate synthase (NADPH) small chain: gltD.
L-Glutamate => L-Glutamine. ATP + L-Glutamate + Ammonia <=> ADP + Orthophosphate + L-Glutamine (R00253, EC 6.3.1.2). Catalysed by glutamine synthetase: BTJ_226, glnA (BTJ_249), BTJ_3860.
L-Glutamine => Ammonia + L-Glutamate. L-Glutamine + H2O <=> L-Glutamate + Ammonia (R00256, EC 3.5.1.2, 6.3.5.5). Catalysed by glutaminase: glsA (BTJ_3701); carbamoyl-phosphate synthase large subunit: carB (BTJ_1195); carbamoyl-phosphate synthase small subunit: carA (BTJ_1197).
L-Glutamine => Carbamoyl phosphate. 2 ATP + L-Glutamine + HCO3- + H2O <=> 2 ADP + Orthophosphate + L-Glutamate + Carbamoyl phosphate (R00575, EC 6.3.5.5). Catalysed by carbamoyl-phosphate synthase large subunit: carB; carbamoyl-phosphate synthase small subunit: carA.
L-Glutamine => D-Glucosamine 6-phosphate. L-Glutamine + D-Fructose 6-phosphate <=> L-Glutamate + D-Glucosamine 6-phosphate (R00768, EC 2.6.1.16). Catalysed by glutamine---fructose-6-phosphate transaminase (isomerizing): glmS (BTJ_4678), glmS (BTJ_2173), BTJ_2017.
L-Glutamine => 5-Phosphoribosylamine. 5-Phosphoribosylamine + Diphosphate + L-Glutamate <=> L-Glutamine + 5-Phospho-alpha-D-ribose 1-diphosphate + H2O (R01072, EC 2.4.2.14). Catalysed by amidophosphoribosyltransferase: purF (BTJ_5010).
(S)-1-Pyrroline-5-carboxylate <=> L-Glutamate. (S)-1-Pyrroline-5-carboxylate + NAD+ + 2 H2O <=> L-Glutamate + NADH + H+ (R00707, EC 1.2.1.88). Catalysed by RHH-type transcriptional regulator, proline utilization regulon repressor / proline dehydrogenase / delta 1-pyrroline-5-carboxylate dehydrogenase: putA (BTJ_2469).
(S)-1-Pyrroline-5-carboxylate <=> L-Glutamate. (S)-1-Pyrroline-5-carboxylate + NADP+ + 2 H2O <=> L-Glutamate + NADPH + H+ (R00708, EC 1.2.1.88). Catalysed by RHH-type transcriptional regulator, proline utilization regulon repressor / proline dehydrogenase / delta 1-pyrroline-5-carboxylate dehydrogenase: putA.
L-Alanine <=> Pyruvate. L-Alanine + 2-Oxoglutarate <=> Pyruvate + L-Glutamate (R00258, EC 2.6.1.2). Catalysed by alanine-synthesizing transaminase: BTJ_635.
Pyruvate => L-Alanine. L-Alanine + NAD+ + H2O <=> Pyruvate + Ammonia + NADH + H+ (R00396, EC 1.4.1.1). Catalysed by alanine dehydrogenase: ald (BTJ_5245).
L-Aspartate => Oxaloacetate. L-Aspartate + H2O + Oxygen <=> Oxaloacetate + Ammonia + Hydrogen peroxide (R00357, EC 1.4.3.16). Catalysed by L-aspartate oxidase: nadB (BTJ_1643).
L-Asparagine => L-Aspartate. L-Asparagine + H2O <=> L-Aspartate + Ammonia (R00485, EC 3.5.1.1). Catalysed by L-asparaginase: ansA (BTJ_606); L-asparaginase / beta-aspartyl-peptidase: iaaA (BTJ_5380).
L-Aspartate <=> L-Asparagine. ATP + L-Aspartate + L-Glutamine + H2O <=> AMP + Diphosphate + L-Asparagine + L-Glutamate (R00578, EC 6.3.5.4). Catalysed by asparagine synthase (glutamine-hydrolysing): asnB (BTJ_3664), asnB (BTJ_4564).
L-Aspartate => N6-(1,2-Dicarboxyethyl)-AMP. GTP + IMP + L-Aspartate <=> GDP + Orthophosphate + N6-(1,2-Dicarboxyethyl)-AMP (R01135, EC 6.3.4.4). Catalysed by adenylosuccinate synthase: purA (BTJ_681), BTJ_3920.
N6-(1,2-Dicarboxyethyl)-AMP => Fumarate. N6-(1,2-Dicarboxyethyl)-AMP <=> Fumarate + AMP (R01083, EC 4.3.2.2). Catalysed by adenylosuccinate lyase: purB (BTJ_2984).
L-Aspartate => N-Carbamoyl-L-aspartate. Carbamoyl phosphate + L-Aspartate <=> Orthophosphate + N-Carbamoyl-L-aspartate (R01397, EC 2.1.3.2). Catalysed by aspartate carbamoyltransferase catalytic subunit: pyrB (BTJ_3208), pyrB (BTJ_5471).
L-Aspartate => N-(L-Arginino)succinate. ATP + L-Citrulline + L-Aspartate <=> AMP + Diphosphate + N-(L-Arginino)succinate (R01954, EC 6.3.4.5). Catalysed by argininosuccinate synthase: argG (BTJ_2183).
N-(L-Arginino)succinate => Fumarate. N-(L-Arginino)succinate <=> Fumarate + L-Arginine (R01086, EC 4.3.2.1). Catalysed by argininosuccinate lyase: BTJ_415, argH (BTJ_1560).
